A KEGG organism pathway
Organism: Lactobacillus taiwanensis (Prokaryotes > Bacteria > Bacilli > Lactobacillus) (part 1 of 3)
Projected from a reference pathway through KEGG orthologs, so not all of it need apply to this organism.

Reaction sequence 1:
1) L-Aspartate <=> 4-Phospho-L-aspartate. ATP + L-Aspartate <=> ADP + 4-Phospho-L-aspartate (R00480, EC 2.7.2.4). Catalysed by aspartate kinase: H1A07_01220.
2) 4-Phospho-L-aspartate <=> L-Aspartate 4-semialdehyde. L-Aspartate 4-semialdehyde + Orthophosphate + NADP+ <=> 4-Phospho-L-aspartate + NADPH + H+ (R02291, EC 1.2.1.11). Catalysed by aspartate-semialdehyde dehydrogenase: H1A07_01255.
3) L-Aspartate 4-semialdehyde <=> (2S,4S)-4-Hydroxy-2,3,4,5-tetrahydrodipicolinate. L-Aspartate 4-semialdehyde + Pyruvate <=> (2S,4S)-4-Hydroxy-2,3,4,5-tetrahydrodipicolinate + H2O (R10147, EC 4.3.3.7). Catalysed by 4-hydroxy-tetrahydrodipicolinate synthase: dapA (H1A07_01240).
4) (2S,4S)-4-Hydroxy-2,3,4,5-tetrahydrodipicolinate <=> 2,3,4,5-Tetrahydrodipicolinate. 2,3,4,5-Tetrahydrodipicolinate + NAD+ + H2O <=> (2S,4S)-4-Hydroxy-2,3,4,5-tetrahydrodipicolinate + NADH + H+ (R04198, EC 1.17.1.8). Catalysed by 4-hydroxy-tetrahydrodipicolinate reductase: H1A07_01245. Alternatively: 2,3,4,5-Tetrahydrodipicolinate + NADP+ + H2O <=> (2S,4S)-4-Hydroxy-2,3,4,5-tetrahydrodipicolinate + NADPH + H+ (R04199, EC 1.17.1.8). Catalysed by 4-hydroxy-tetrahydrodipicolinate reductase: H1A07_01245.
5) 2,3,4,5-Tetrahydrodipicolinate <=> N-Acetyl-L-2-amino-6-oxopimelate. 2,3,4,5-Tetrahydrodipicolinate + Acetyl-CoA + H2O <=> N-Acetyl-L-2-amino-6-oxopimelate + CoA (R04364, EC 2.3.1.89). Catalysed by tetrahydrodipicolinate N-acetyltransferase: dapD (H1A07_01230).
6) N-Acetyl-L-2-amino-6-oxopimelate <=> N6-Acetyl-LL-2,6-diaminoheptanedioate. N6-Acetyl-LL-2,6-diaminoheptanedioate + 2-Oxoglutarate <=> N-Acetyl-L-2-amino-6-oxopimelate + L-Glutamate (R04467, EC 2.6.1.-). Catalysed by aminotransferase: H1A07_01250, H1A07_03975.
7) N6-Acetyl-LL-2,6-diaminoheptanedioate <=> LL-2,6-Diaminoheptanedioate. N6-Acetyl-LL-2,6-diaminoheptanedioate + H2O <=> Acetate + LL-2,6-Diaminoheptanedioate (R02733, EC 3.5.1.47). Catalysed by N-acetyldiaminopimelate deacetylase: H1A07_01235.
8) LL-2,6-Diaminoheptanedioate <=> meso-2,6-Diaminoheptanedioate (R02735, EC 5.1.1.7). Catalysed by diaminopimelate epimerase: H1A07_01215.
9) meso-2,6-Diaminoheptanedioate <=> L-Lysine. meso-2,6-Diaminoheptanedioate <=> L-Lysine + CO2 (R00451, EC 4.1.1.20). Catalysed by diaminopimelate decarboxylase: lysA (H1A07_01225).

Reaction sequence 2:
1) D-Fructose 6-phosphate <=> D-Glucosamine 6-phosphate. L-Glutamine + D-Fructose 6-phosphate <=> L-Glutamate + D-Glucosamine 6-phosphate (R00768, EC 2.6.1.16). Catalysed by glutamine---fructose-6-phosphate transaminase (isomerizing): glmS (H1A07_03270).
2) D-Glucosamine 6-phosphate <=> alpha-D-Glucosamine 1-phosphate. alpha-D-Glucosamine 1-phosphate <=> D-Glucosamine 6-phosphate (R02060, EC 5.4.2.10). Catalysed by phosphoglucosamine mutase: H1A07_06445.
3) alpha-D-Glucosamine 1-phosphate <=> N-Acetyl-alpha-D-glucosamine 1-phosphate. Acetyl-CoA + alpha-D-Glucosamine 1-phosphate <=> CoA + N-Acetyl-alpha-D-glucosamine 1-phosphate (R05332, EC 2.3.1.157). Catalysed by bifunctional UDP-N-acetylglucosamine pyrophosphorylase / glucosamine-1-phosphate N-acetyltransferase: glmU (H1A07_01130).
4) N-Acetyl-alpha-D-glucosamine 1-phosphate <=> UDP-N-acetyl-alpha-D-glucosamine. UTP + N-Acetyl-alpha-D-glucosamine 1-phosphate <=> Diphosphate + UDP-N-acetyl-alpha-D-glucosamine (R00416, EC 2.7.7.23). Catalysed by bifunctional UDP-N-acetylglucosamine pyrophosphorylase / glucosamine-1-phosphate N-acetyltransferase: glmU.
5) UDP-N-acetyl-alpha-D-glucosamine <=> UDP-N-acetyl-3-(1-carboxyvinyl)-D-glucosamine. Phosphoenolpyruvate + UDP-N-acetyl-alpha-D-glucosamine <=> UDP-N-acetyl-3-(1-carboxyvinyl)-D-glucosamine + Orthophosphate (R00660, EC 2.5.1.7). Catalysed by UDP-N-acetylglucosamine 1-carboxyvinyltransferase: H1A07_01210.
6) UDP-N-acetyl-3-(1-carboxyvinyl)-D-glucosamine <=> UDP-N-acetylmuramate. UDP-N-acetylmuramate + NAD+ <=> UDP-N-acetyl-3-(1-carboxyvinyl)-D-glucosamine + NADH + H+ (R03191, EC 1.3.1.98). Catalysed by UDP-N-acetylmuramate dehydrogenase: murB (H1A07_06480). Alternatively: UDP-N-acetylmuramate + NADP+ <=> UDP-N-acetyl-3-(1-carboxyvinyl)-D-glucosamine + NADPH + H+ (R03192, EC 1.3.1.98). Catalysed by UDP-N-acetylmuramate dehydrogenase: murB.

Reaction sequence 3:
1) Glycerone phosphate <=> D-Glyceraldehyde 3-phosphate. D-Glyceraldehyde 3-phosphate <=> Glycerone phosphate (R01015, EC 5.3.1.1). Catalysed by triosephosphate isomerase (TIM): H1A07_06545.
2) D-Glyceraldehyde 3-phosphate <=> 3-Phospho-D-glyceroyl phosphate. D-Glyceraldehyde 3-phosphate + Orthophosphate + NAD+ <=> 3-Phospho-D-glyceroyl phosphate + NADH + H+ (R01061, EC 1.2.1.12). Catalysed by glyceraldehyde 3-phosphate dehydrogenase (phosphorylating): gap (H1A07_06555).
3) 3-Phospho-D-glyceroyl phosphate <=> 3-Phospho-D-glycerate. ATP + 3-Phospho-D-glycerate <=> ADP + 3-Phospho-D-glyceroyl phosphate (R01512, EC 2.7.2.3). Catalysed by phosphoglycerate kinase: H1A07_06550.
4) 3-Phospho-D-glycerate <=> 2-Phospho-D-glycerate. 2-Phospho-D-glycerate <=> 3-Phospho-D-glycerate (R01518, EC 5.4.2.11). Catalysed by 2,3-bisphosphoglycerate-dependent phosphoglycerate mutase: H1A07_00880, H1A07_01780, H1A07_02665, H1A07_04450.
5) 2-Phospho-D-glycerate <=> Phosphoenolpyruvate. 2-Phospho-D-glycerate <=> Phosphoenolpyruvate + H2O (R00658, EC 4.2.1.11). Catalysed by enolase 1/2/3: eno (H1A07_03860), eno (H1A07_06540).
6) Phosphoenolpyruvate <=> Pyruvate. ATP + Pyruvate <=> ADP + Phosphoenolpyruvate (R00200, EC 2.7.1.40). Catalysed by pyruvate kinase: pyk (H1A07_05220).

Reaction sequence 4:
1) beta-D-Glucose 6-phosphate <=> D-Glucono-1,5-lactone 6-phosphate. beta-D-Glucose 6-phosphate + NADP+ <=> D-Glucono-1,5-lactone 6-phosphate + NADPH + H+ (R02736, EC 1.1.1.363, 1.1.1.49). Catalysed by glucose-6-phosphate 1-dehydrogenase: H1A07_02290. Alternatively: beta-D-Glucose 6-phosphate + NAD+ <=> D-Glucono-1,5-lactone 6-phosphate + NADH + H+ (R10907, EC 1.1.1.363). Catalysed by glucose-6-phosphate 1-dehydrogenase: H1A07_02290.
2) D-Glucono-1,5-lactone 6-phosphate <=> 6-Phospho-D-gluconate. D-Glucono-1,5-lactone 6-phosphate + H2O <=> 6-Phospho-D-gluconate (R02035, EC 3.1.1.31). Catalysed by 6-phosphogluconolactonase: H1A07_06775.
3) 6-Phospho-D-gluconate <=> D-Ribulose 5-phosphate. 6-Phospho-D-gluconate + NADP+ <=> D-Ribulose 5-phosphate + CO2 + NADPH + H+ (R01528, EC 1.1.1.44). Catalysed by 6-phosphogluconate dehydrogenase: gndA (H1A07_09220). Alternatively: 6-Phospho-D-gluconate + NAD+ <=> D-Ribulose 5-phosphate + CO2 + NADH + H+ (R10221, EC 1.1.1.343). Catalysed by 6-phosphogluconate dehydrogenase: gndA.

Reaction sequence 5:
1) Pantothenate <=> D-4'-Phosphopantothenate. ATP + Pantothenate <=> ADP + D-4'-Phosphopantothenate (R03018, EC 2.7.1.33). Catalysed by type I pantothenate kinase: H1A07_08170.
2) D-4'-Phosphopantothenate <=> (R)-4'-Phosphopantothenoyl-L-cysteine. CTP + D-4'-Phosphopantothenate + L-Cysteine <=> CMP + Diphosphate + (R)-4'-Phosphopantothenoyl-L-cysteine (R04231, EC 6.3.2.5). Catalysed by phosphopantothenoylcysteine decarboxylase / phosphopantothenate---cysteine ligase: coaBC (H1A07_06405).
3) (R)-4'-Phosphopantothenoyl-L-cysteine <=> Pantetheine 4'-phosphate. (R)-4'-Phosphopantothenoyl-L-cysteine <=> Pantetheine 4'-phosphate + CO2 (R03269, EC 4.1.1.36). Catalysed by phosphopantothenoylcysteine decarboxylase / phosphopantothenate---cysteine ligase: coaBC.
4) Pantetheine 4'-phosphate <=> Dephospho-CoA. ATP + Pantetheine 4'-phosphate <=> Diphosphate + Dephospho-CoA (R03035, EC 2.7.7.3). Catalysed by pantetheine-phosphate adenylyltransferase: coaD (H1A07_05645).
5) Dephospho-CoA <=> CoA. ATP + Dephospho-CoA <=> ADP + CoA (R00130, EC 2.7.1.24). Catalysed by dephospho-CoA kinase: H1A07_07110.

Reaction sequence 6:
1) Tetrahydrofolate <=> 5,10-Methylenetetrahydrofolate. 5,10-Methylenetetrahydrofolate + Glycine + H2O <=> Tetrahydrofolate + L-Serine (R00945, EC 2.1.2.1). Catalysed by glycine hydroxymethyltransferase: H1A07_01400.
2) 5,10-Methylenetetrahydrofolate <=> 5,10-Methenyltetrahydrofolate. 5,10-Methylenetetrahydrofolate + NADP+ <=> 5,10-Methenyltetrahydrofolate + NADPH (R01220, EC 1.5.1.5). Catalysed by methylenetetrahydrofolate dehydrogenase (NADP+) / methenyltetrahydrofolate cyclohydrolase: H1A07_03410.
3) 5,10-Methenyltetrahydrofolate <=> 10-Formyltetrahydrofolate. 5,10-Methenyltetrahydrofolate + H2O <=> 10-Formyltetrahydrofolate + H+ (R01655, EC 3.5.4.9). Catalysed by methylenetetrahydrofolate dehydrogenase (NADP+) / methenyltetrahydrofolate cyclohydrolase: H1A07_03410.
4) 10-Formyltetrahydrofolate <=> Tetrahydrofolate. Tetrahydrofolate + Formate + ATP <=> ADP + Orthophosphate + 10-Formyltetrahydrofolate (R00943, EC 6.3.4.3). Catalysed by formate--tetrahydrofolate ligase: H1A07_04570.

Reaction sequence 7:
1) D-Galactose <=> alpha-D-Galactose (R10619, EC 5.1.3.3). Catalysed by aldose 1-epimerase: H1A07_06610.
2) alpha-D-Galactose <=> alpha-D-Galactose 1-phosphate. ATP + alpha-D-Galactose <=> ADP + alpha-D-Galactose 1-phosphate (R01092, EC 2.7.1.6). Catalysed by galactokinase: H1A07_06620.
3) alpha-D-Galactose 1-phosphate + UDP-glucose <=> UDP-alpha-D-galactose + D-Glucose 1-phosphate. UDP-glucose + alpha-D-Galactose 1-phosphate <=> D-Glucose 1-phosphate + UDP-alpha-D-galactose (R00955, EC 2.7.7.12). Catalysed by UDPglucose--hexose-1-phosphate uridylyltransferase: H1A07_06615.
4) UDP-alpha-D-galactose <=> UDP-glucose. UDP-glucose <=> UDP-alpha-D-galactose (R00291, EC 5.1.3.2). Catalysed by UDP-glucose 4-epimerase: galE (H1A07_06650), galE (H1A07_07540).

Reaction sequence 8:
1) D-Glucose 1-phosphate <=> dTDP-glucose. dTTP + D-Glucose 1-phosphate <=> Diphosphate + dTDP-glucose (R02328, EC 2.7.7.24). Catalysed by glucose-1-phosphate thymidylyltransferase: rfbA (H1A07_05390).
2) dTDP-glucose <=> dTDP-4-oxo-6-deoxy-D-glucose. dTDP-glucose <=> dTDP-4-oxo-6-deoxy-D-glucose + H2O (R06513, EC 4.2.1.46). Catalysed by dTDP-glucose 4,6-dehydratase: rfbB (H1A07_05395).
3) dTDP-4-oxo-6-deoxy-D-glucose <=> dTDP-4-dehydro-beta-L-rhamnose (R06514, EC 5.1.3.13). Catalysed by dTDP-4-dehydrorhamnose 3,5-epimerase: rfbC (H1A07_05385).
4) dTDP-4-dehydro-beta-L-rhamnose <=> dTDP-L-rhamnose. dTDP-L-rhamnose + NADP+ <=> dTDP-4-dehydro-beta-L-rhamnose + NADPH + H+ (R02777, EC 1.1.1.133). Catalysed by dTDP-4-dehydrorhamnose reductase: rfbD (H1A07_05380).

Reaction sequence 9:
1) Dimethylallyl diphosphate + Isopentenyl diphosphate <=> Geranyl diphosphate. Dimethylallyl diphosphate + Isopentenyl diphosphate <=> Diphosphate + Geranyl diphosphate (R01658, EC 2.5.1.1). Catalysed by geranylgeranyl diphosphate synthase, type II: H1A07_03425.
2) Geranyl diphosphate + Isopentenyl diphosphate <=> trans,trans-Farnesyl diphosphate. Geranyl diphosphate + Isopentenyl diphosphate <=> Diphosphate + trans,trans-Farnesyl diphosphate (R02003, EC 2.5.1.10). Catalysed by geranylgeranyl diphosphate synthase, type II: H1A07_03425.
3) trans,trans-Farnesyl diphosphate + Isopentenyl diphosphate <=> Geranylgeranyl diphosphate. trans,trans-Farnesyl diphosphate + Isopentenyl diphosphate <=> Diphosphate + Geranylgeranyl diphosphate (R02061, EC 2.5.1.29). Catalysed by geranylgeranyl diphosphate synthase, type II: H1A07_03425.

Reaction sequence 10:
1) Acetyl-CoA <=> Acetyl phosphate. Acetyl-CoA + Orthophosphate <=> CoA + Acetyl phosphate (R00230, EC 2.3.1.8). Catalysed by phosphate acetyltransferase: pta (H1A07_06495).
2) Acetyl phosphate <=> Acetate. ATP + Acetate <=> ADP + Acetyl phosphate (R00315, EC 2.7.2.1). Catalysed by acetate kinase: H1A07_06355.

Reaction sequence 11 (genes listed for only part of it):
1) beta-D-Glucose 6-phosphate <=> D-Glucono-1,5-lactone 6-phosphate. Reaction R02736 (H1A07_02290), as in step 1 of reaction sequence 4. Alternatively: Reaction R10907 (H1A07_02290), as in step 1 of reaction sequence 4.
2) D-Glucono-1,5-lactone 6-phosphate <=> 6-Phospho-D-gluconate. Reaction R02035 (H1A07_06775), as in step 2 of reaction sequence 4.
3) 6-Phospho-D-gluconate <=> D-Ribulose 5-phosphate. Reaction R01528 (gndA), as in step 3 of reaction sequence 4. Alternatively: Reaction R10221 (gndA), as in step 3 of reaction sequence 4.
4) D-Ribulose 5-phosphate <=> D-Xylulose 5-phosphate (R01529, EC 5.1.3.1). Catalysed by ribulose-phosphate 3-epimerase: rpe (H1A07_03485).
5) From the product of step 3: D-Ribulose 5-phosphate <=> D-Ribose 5-phosphate. D-Ribose 5-phosphate <=> D-Ribulose 5-phosphate (R01056, EC 5.3.1.6). Catalysed by ribose 5-phosphate isomerase A: rpiA (H1A07_03095).
6) D-Ribose 5-phosphate + D-Xylulose 5-phosphate <=> Sedoheptulose 7-phosphate + D-Glyceraldehyde 3-phosphate. Reaction R01641. No gene is listed for this step.
7) Sedoheptulose 7-phosphate + D-Glyceraldehyde 3-phosphate <=> D-Erythrose 4-phosphate + D-Fructose 6-phosphate. Reaction R08575. No gene is listed for this step.
8) D-Erythrose 4-phosphate + D-Xylulose 5-phosphate <=> D-Fructose 6-phosphate + D-Glyceraldehyde 3-phosphate. Reaction R01067. No gene is listed for this step.
9) D-Fructose 6-phosphate <=> alpha-D-Glucose 6-phosphate. alpha-D-Glucose 6-phosphate <=> D-Fructose 6-phosphate (R13199, EC 5.3.1.9). Catalysed by glucose-6-phosphate isomerase: H1A07_06045.
10) alpha-D-Glucose 6-phosphate <=> beta-D-Glucose 6-phosphate (R02739, EC 5.3.1.9). Catalysed by glucose-6-phosphate isomerase: H1A07_06045.

Reaction sequence 12 (genes listed for only part of it):
1) alpha-D-Glucose <=> alpha-D-Glucose 6-phosphate. Reaction R01786 or R02189 or R09085. No gene is listed for this step.
2) alpha-D-Glucose 6-phosphate <=> D-Fructose 6-phosphate. Reaction R13199 (H1A07_06045), as in step 9 of reaction sequence 11.
3) D-Fructose 6-phosphate <=> D-Fructose 1,6-bisphosphate. ATP + D-Fructose 6-phosphate <=> ADP + D-Fructose 1,6-bisphosphate (R00756, EC 2.7.1.11). Catalysed by 6-phosphofructokinase 1: pfkA (H1A07_05225).
4) D-Fructose 1,6-bisphosphate <=> Glycerone phosphate + D-Glyceraldehyde 3-phosphate (R01068, EC 4.1.2.13). Catalysed by fructose-bisphosphate aldolase, class II: H1A07_02530.
5) Glycerone phosphate <=> D-Glyceraldehyde 3-phosphate. Reaction R01015 (H1A07_06545), as in step 1 of reaction sequence 3.
6) D-Glyceraldehyde 3-phosphate <=> 3-Phospho-D-glyceroyl phosphate. Reaction R01061 (gap), as in step 2 of reaction sequence 3.
7) 3-Phospho-D-glyceroyl phosphate <=> 3-Phospho-D-glycerate. Reaction R01512 (H1A07_06550), as in step 3 of reaction sequence 3.
8) 3-Phospho-D-glycerate <=> 2-Phospho-D-glycerate. Reaction R01518 (H1A07_00880, H1A07_01780, H1A07_02665, H1A07_04450), as in step 4 of reaction sequence 3.
9) 2-Phospho-D-glycerate <=> Phosphoenolpyruvate. Reaction R00658 (eno), as in step 5 of reaction sequence 3.
10) Phosphoenolpyruvate <=> Pyruvate. Reaction R00200 (pyk), as in step 6 of reaction sequence 3.

Reaction sequence 13:
1) L-Glutamine <=> Carbamoyl phosphate. 2 ATP + L-Glutamine + HCO3- + H2O <=> 2 ADP + Orthophosphate + L-Glutamate + Carbamoyl phosphate (R00575, EC 6.3.5.5). Catalysed by carbamoyl-phosphate synthase large subunit: carB (H1A07_04200), H1A07_04590; carbamoyl-phosphate synthase small subunit: carA (H1A07_04195), H1A07_04585.
2) Carbamoyl phosphate <=> N-Carbamoyl-L-aspartate. Carbamoyl phosphate + L-Aspartate <=> Orthophosphate + N-Carbamoyl-L-aspartate (R01397, EC 2.1.3.2). Catalysed by aspartate carbamoyltransferase catalytic subunit: H1A07_04185.
3) N-Carbamoyl-L-aspartate <=> (S)-Dihydroorotate. (S)-Dihydroorotate + H2O <=> N-Carbamoyl-L-aspartate (R01993, EC 3.5.2.3). Catalysed by dihydroorotase: H1A07_04190.
4) (S)-Dihydroorotate <=> Orotate. (S)-Dihydroorotate + Fumarate <=> Orotate + Succinate (R01867, EC 1.3.98.1). Catalysed by dihydroorotate dehydrogenase (fumarate): H1A07_04175.
5) Orotate + 5-Phospho-alpha-D-ribose 1-diphosphate <=> Orotidine 5'-phosphate. Orotidine 5'-phosphate + Diphosphate <=> Orotate + 5-Phospho-alpha-D-ribose 1-diphosphate (R01870, EC 2.4.2.10). Catalysed by orotate phosphoribosyltransferase: H1A07_04165.
6) Orotidine 5'-phosphate <=> UMP. Orotidine 5'-phosphate <=> UMP + CO2 (R00965, EC 4.1.1.23). Catalysed by orotidine-5'-phosphate decarboxylase: pyrF (H1A07_04170).

Reaction sequence 14 (genes listed for only part of it):
1) Acetyl-CoA <=> Acetoacetyl-CoA. 2 Acetyl-CoA <=> CoA + Acetoacetyl-CoA (R00238, EC 2.3.1.9). Catalysed by acetyl-CoA C-acetyltransferase: H1A07_06905.
2) Acetoacetyl-CoA + Acetyl-CoA <=> (S)-3-Hydroxy-3-methylglutaryl-CoA. (S)-3-Hydroxy-3-methylglutaryl-CoA + CoA <=> Acetyl-CoA + H2O + Acetoacetyl-CoA (R01978, EC 2.3.3.10). Catalysed by hydroxymethylglutaryl-CoA synthase: H1A07_06895.
3) (S)-3-Hydroxy-3-methylglutaryl-CoA <=> (R)-Mevalonate. Reaction R02082. No gene is listed for this step.
4) (R)-Mevalonate <=> (R)-5-Phosphomevalonate. ATP + (R)-Mevalonate <=> ADP + (R)-5-Phosphomevalonate (R02245, EC 2.7.1.36). Catalysed by mevalonate kinase: mvk (H1A07_04485).
5) (R)-5-Phosphomevalonate <=> (R)-5-Diphosphomevalonate. ATP + (R)-5-Phosphomevalonate <=> ADP + (R)-5-Diphosphomevalonate (R03245, EC 2.7.4.2). Catalysed by phosphomevalonate kinase: H1A07_04475.
6) (R)-5-Diphosphomevalonate <=> Isopentenyl diphosphate. ATP + (R)-5-Diphosphomevalonate <=> ADP + Orthophosphate + Isopentenyl diphosphate + CO2 (R01121, EC 4.1.1.33). Catalysed by diphosphomevalonate decarboxylase: mvaD (H1A07_04480).
7) Isopentenyl diphosphate <=> Dimethylallyl diphosphate (R01123, EC 5.3.3.2). Catalysed by isopentenyl-diphosphate Delta-isomerase: H1A07_04470.

Reaction sequence 15 (genes listed for only part of it):
1) IMP <=> Xanthosine 5'-phosphate. IMP + NAD+ + H2O <=> Xanthosine 5'-phosphate + NADH + H+ (R01130, EC 1.1.1.205). Catalysed by IMP dehydrogenase: H1A07_00240.
2) Xanthosine 5'-phosphate <=> GMP. ATP + Xanthosine 5'-phosphate + Ammonia <=> AMP + Diphosphate + GMP (R01230, EC 6.3.5.2). Catalysed by GMP synthase (glutamine-hydrolysing): guaA (H1A07_01275). Alternatively: ATP + Xanthosine 5'-phosphate + L-Glutamine + H2O <=> AMP + Diphosphate + GMP + L-Glutamate (R01231, EC 6.3.5.2). Catalysed by GMP synthase (glutamine-hydrolysing): guaA.
3) GMP <=> GDP. ATP + GMP <=> ADP + GDP (R00332, EC 2.7.4.8). Catalysed by guanylate kinase: gmk (H1A07_03445), H1A07_08275.
4) GDP <=> GTP. Reaction R00330. No gene is listed for this step.

Reaction sequence 16 (genes listed for only part of it):
1) UDP <=> dUDP. dUDP + Thioredoxin disulfide + H2O <=> Thioredoxin + UDP (R02018, EC 1.17.4.1). Catalysed by ribonucleoside-diphosphate reductase beta chain: H1A07_08300.
2) dUDP <=> dUTP. Reaction R02331. No gene is listed for this step.
3) dUTP <=> dUMP. dUTP + H2O <=> dUMP + Diphosphate (R02100, EC 3.6.1.23). Catalysed by dUTP diphosphatase: H1A07_01875.
4) dUMP <=> dTMP. dUMP + 5,10-Methylenetetrahydrofolate <=> Dihydrofolate + dTMP (R02101, EC 2.1.1.45). Catalysed by thymidylate synthase: H1A07_03805.
5) dTMP <=> dTDP. ATP + dTMP <=> ADP + dTDP (R02094, EC 2.7.4.9). Catalysed by dTMP kinase: H1A07_02070.
6) dTDP <=> dTTP. Reaction R02093. No gene is listed for this step.

Reaction sequence 17 (genes listed for only part of it):
1) IMP <=> N6-(1,2-Dicarboxyethyl)-AMP. GTP + IMP + L-Aspartate <=> GDP + Orthophosphate + N6-(1,2-Dicarboxyethyl)-AMP (R01135, EC 6.3.4.4). Catalysed by adenylosuccinate synthase: H1A07_02135.
2) N6-(1,2-Dicarboxyethyl)-AMP <=> AMP. N6-(1,2-Dicarboxyethyl)-AMP <=> Fumarate + AMP (R01083, EC 4.3.2.2). Catalysed by adenylosuccinate lyase: purB (H1A07_02140).
3) AMP <=> ADP. ATP + AMP <=> 2 ADP (R00127, EC 2.7.4.3). Catalysed by adenylate kinase: H1A07_01675.
4) ADP <=> ATP. Reaction R00331. No gene is listed for this step.

Reaction sequence 18 (genes listed for only part of it):
1) UMP <=> UDP. ATP + UMP <=> ADP + UDP (R00158, EC 2.7.4.22). Catalysed by uridylate kinase: H1A07_03670.
2) UDP <=> UTP. Reaction R00156. No gene is listed for this step.
3) UTP <=> CTP. ATP + UTP + Ammonia <=> ADP + Orthophosphate + CTP (R00571, EC 6.3.4.2). Catalysed by CTP synthase: H1A07_01205. Alternatively: ATP + UTP + L-Glutamine + H2O <=> ADP + Orthophosphate + CTP + L-Glutamate (R00573, EC 6.3.4.2). Catalysed by CTP synthase: H1A07_01205.
4) CTP <=> CDP. Reaction R00570. No gene is listed for this step.

Reaction sequence 19 (genes listed for only part of it):
1) L-Methionine <=> S-Adenosyl-L-methionine. Orthophosphate + Diphosphate + S-Adenosyl-L-methionine <=> ATP + L-Methionine + H2O (R00177, EC 2.5.1.6). Catalysed by S-adenosylmethionine synthetase: H1A07_02485.
2) S-Adenosyl-L-methionine <=> S-Adenosyl-L-homocysteine. Reaction R10404. No gene is listed for this step.
3) S-Adenosyl-L-homocysteine <=> S-Ribosyl-L-homocysteine. S-Adenosyl-L-homocysteine + H2O <=> S-Ribosyl-L-homocysteine + Adenine (R00194, EC 3.2.2.9). Catalysed by adenosylhomocysteine nucleosidase: H1A07_05720.
4) S-Ribosyl-L-homocysteine <=> L-Homocysteine. S-Ribosyl-L-homocysteine <=> (S)-4,5-Dihydroxypentane-2,3-dione + L-Homocysteine (R01291, EC 4.4.1.21). Catalysed by S-ribosylhomocysteine lyase: H1A07_08105.
5) L-Homocysteine <=> L-Cystathionine. Reaction R10305. No gene is listed for this step.
6) L-Cystathionine <=> L-Cysteine. Reaction R01001. No gene is listed for this step.

Reaction sequence 20 (genes listed for only part of it):
1) Phosphoenolpyruvate <=> Oxaloacetate. Orthophosphate + Oxaloacetate <=> H2O + Phosphoenolpyruvate + CO2 (R00345, EC 4.1.1.31). Catalysed by phosphoenolpyruvate carboxylase: ppc (H1A07_04215).
2) Oxaloacetate <=> L-Aspartate. Reaction R00355. No gene is listed for this step.
3) L-Aspartate <=> Oxaloacetate. Reaction R00355. No gene is listed for this step.
4) Oxaloacetate <=> Phosphoenolpyruvate. ATP + Oxaloacetate <=> ADP + Phosphoenolpyruvate + CO2 (R00341, EC 4.1.1.49). Catalysed by phosphoenolpyruvate carboxykinase (ATP): H1A07_00800.

Reaction sequence 21 (genes listed for only part of it):
1) alpha-D-Glucose <=> alpha-D-Glucose 6-phosphate. Reaction R01786 or R02189. No gene is listed for this step.
2) alpha-D-Glucose 6-phosphate <=> D-Glucose 1-phosphate. D-Glucose 1-phosphate <=> alpha-D-Glucose 6-phosphate (R00959, EC 5.4.2.2). Catalysed by phosphoglucomutase: H1A07_06605.
3) D-Glucose 1-phosphate <=> UDP-glucose. UTP + D-Glucose 1-phosphate <=> Diphosphate + UDP-glucose (R00289, EC 2.7.7.9). Catalysed by UTP--glucose-1-phosphate uridylyltransferase: galU (H1A07_03200).

Reaction sequence 22 (genes listed for only part of it):
1) Phosphatidate <=> CDP-diacylglycerol. CTP + Phosphatidate <=> Diphosphate + CDP-diacylglycerol (R01799, EC 2.7.7.41). Catalysed by phosphatidate cytidylyltransferase: H1A07_03685.
2) CDP-diacylglycerol <=> Phosphatidylserine. Reaction R01800. No gene is listed for this step.
3) Phosphatidylserine <=> Phosphatidylethanolamine. Phosphatidylserine <=> Phosphatidylethanolamine + CO2 (R02055, EC 4.1.1.65). Catalysed by phosphatidylserine decarboxylase: H1A07_02790, H1A07_02800, H1A07_02805.

Further reactions:
  Acetoacetyl-[acp] <=> (3R)-3-Hydroxybutanoyl-[acyl-carrier protein]. (3R)-3-Hydroxybutanoyl-[acyl-carrier protein] + NADP+ <=> Acetoacetyl-[acp] + NADPH + H+ (R04533, EC 1.1.1.100). Catalysed by 3-oxoacyl-[acyl-carrier protein] reductase: H1A07_06735.
  3-Oxohexanoyl-[acp] <=> (3R)-3-Hydroxyhexanoyl-[acyl-carrier protein]. (3R)-3-Hydroxyhexanoyl-[acyl-carrier protein] + NADP+ <=> 3-Oxohexanoyl-[acp] + NADPH + H+ (R04953, EC 1.1.1.100). Catalysed by 3-oxoacyl-[acyl-carrier protein] reductase: H1A07_06735.
  3-Oxooctanoyl-[acp] <=> (3R)-3-Hydroxyoctanoyl-[acyl-carrier protein]. (3R)-3-Hydroxyoctanoyl-[acyl-carrier protein] + NADP+ <=> 3-Oxooctanoyl-[acp] + NADPH + H+ (R04536, EC 1.1.1.100). Catalysed by 3-oxoacyl-[acyl-carrier protein] reductase: H1A07_06735.
  3-Oxodecanoyl-[acp] <=> (3R)-3-Hydroxydecanoyl-[acyl-carrier protein]. (3R)-3-Hydroxydecanoyl-[acyl-carrier protein] + NADP+ <=> 3-Oxodecanoyl-[acp] + NADPH (R04534, EC 1.1.1.100). Catalysed by 3-oxoacyl-[acyl-carrier protein] reductase: H1A07_06735.
  3-Oxododecanoyl-[acp] <=> (3R)-3-Hydroxydodecanoyl-[acyl-carrier protein]. (3R)-3-Hydroxydodecanoyl-[acyl-carrier protein] + NADP+ <=> 3-Oxododecanoyl-[acp] + NADPH + H+ (R04964, EC 1.1.1.100). Catalysed by 3-oxoacyl-[acyl-carrier protein] reductase: H1A07_06735.
  3-Oxotetradecanoyl-[acp] <=> (3R)-3-Hydroxytetradecanoyl-[acyl-carrier protein]. (3R)-3-Hydroxytetradecanoyl-[acyl-carrier protein] + NADP+ <=> 3-Oxotetradecanoyl-[acp] + NADPH + H+ (R04566, EC 1.1.1.100). Catalysed by 3-oxoacyl-[acyl-carrier protein] reductase: H1A07_06735.
  3-Oxohexadecanoyl-[acp] <=> (3R)-3-Hydroxypalmitoyl-[acyl-carrier protein]. (3R)-3-Hydroxypalmitoyl-[acyl-carrier protein] + NADP+ <=> 3-Oxohexadecanoyl-[acp] + NADPH + H+ (R04543, EC 1.1.1.100). Catalysed by 3-oxoacyl-[acyl-carrier protein] reductase: H1A07_06735.
  3-Oxohexanoyl-CoA <=> Butanoyl-CoA + Acetyl-CoA. Acetyl-CoA + Butanoyl-CoA <=> CoA + 3-Oxohexanoyl-CoA (R01177, EC 2.3.1.9). Catalysed by acetyl-CoA C-acetyltransferase: H1A07_06905.
  Fumarate <=> (S)-Malate. (S)-Malate <=> Fumarate + H2O (R01082, EC 4.2.1.2). Catalysed by fumarate hydratase, class II: H1A07_03905.
  2-Hydroxymuconate <=> gamma-Oxalocrotonate (R03966, EC 5.3.2.6). Catalysed by 4-oxalocrotonate tautomerase: H1A07_03355.
  Acetaldehyde <=> Acetyl-CoA. Acetaldehyde + CoA + NAD+ <=> Acetyl-CoA + NADH + H+ (R00228, EC 1.2.1.10). Catalysed by acetaldehyde dehydrogenase / alcohol dehydrogenase: adhE (H1A07_07575).

This pathway is Metabolic pathways - Lactobacillus taiwanensis.
KEGG pathway lta01100
Class: Pathway map
